AGORA2 Ureaplasma urealyticum 4318: Glutathione metabolism
Organism: Ureaplasma urealyticum 4318
3 reactions and 4 genes.

1. Alanyl Aminopeptidase (Cys-Gly) (AMPTASECG), EC 3.4.11.1, 3.4.11.2, 3.4.11.23, 3.4.13.-, 3.4.13.18
   L-cysteinylglycine + Water => L-cysteine + Glycine  (cytosol)
   Genes: US7_RS0101015 or US7_RS0101995 or US7_RS0102185

2. Glutathione: 15-HPETE oxidoreductase (GOR)
   15(S)-HPETE(1-) + 2 Reduced glutathione <=> Oxidized glutathione + Water + (15S)-15-Hydroxy-5,8,11-cis-13-trans-eicosatetraenoate  (cytosol)
   Genes: WP_004025630.1

3. Glutathione Peroxidase (GTHP), EC 1.11.1.9
   2 Reduced glutathione + Hydrogen peroxide => Oxidized glutathione + 2 Water  (cytosol)
   Genes: WP_004025630.1 or WP_004025630.1

Genes: US7_RS0101015, US7_RS0101995, US7_RS0102185, WP_004025630.1